One subsystem of AGORA2 Acinetobacter baumannii AB TG2030, a genome-scale metabolic model of Acinetobacter baumannii AB TG2030, version 2.01: 10 reactions and 8 genes.

1. Erythrose 4-phosphate dehydrogenase, EC 1.2.1.72
   D-Erythrose 4-phosphate + H2O + NAD+ <=> 4-Phospho-D-erythronate + 2 H+ + NADH  (cytosol)
   Genes: 1221279.3.922.peg

2. Erythronate 4-phosphate (4per) dehydrogenase, EC 1.1.1.290
   4-Phospho-D-erythronate + NAD+ <=> H+ + NADH + 2-Oxo-3-hydroxy-4-phosphobutanoate  (cytosol)
   Genes: 1221279.3.809_3.peg

3. O-Phospho-4-hydroxy-L-threonine:2-oxoglutarate aminotransferase, EC 2.6.1.52
   L-glutamate + 2-Oxo-3-hydroxy-4-phosphobutanoate <=> 2-Oxoglutarate + O-Phospho-4-hydroxy-L-threonine  (cytosol)
   Genes: 1221279.3.785.peg

4. 4-Hydroxy-L-threonine synthase, EC 4.2.3.1
   H2O + O-Phospho-4-hydroxy-L-threonine => 4-Hydroxy-L-threonine + phosphate  (cytosol)
   Genes: B776_RS0105745

5. NAD-dependent threonine 4-phosphate dehydrogenase, EC 1.1.1.262
   NAD+ + O-Phospho-4-hydroxy-L-threonine <=> 2-Amino-3-oxo-4-phosphonooxybutyrate + H+ + NADH  (cytosol)
   Genes: 1221279.3.86_6.peg

6. pyridoxine 5-phosphate synthase, EC 2.6.99.2
   3-Amino-2-oxopropyl phosphate + 1-deoxy-D-xylulose 5-phosphate => 2 H2O + H+ + Pyridoxine 5-phosphate + phosphate  (cytosol)
   Genes: 1221279.3.716.peg

7. Pyridoxine 5-Phosphate Oxidase, EC 1.4.3.5
   O2 + Pyridoxine 5-phosphate => Hydrogen peroxide + Pyridoxal 5-phosphate  (cytosol)
   Genes: 1221279.3.2331.peg

8. pyridoxine 5-phosphate oxidase (anaerboic, EC 1.4.3.5
   NAD+ + Pyridoxine 5-phosphate => H+ + NADH + Pyridoxal 5-phosphate  (cytosol)

9. Pyridoxine biosynthesis glutamine amidotransferase, EC 2.4.2.-
   Glyceraldehyde 3-phosphate + L-glutamine + D-ribulose 5-phosphate(2-) => L-glutamate + 3 H2O + H+ + phosphate + Pyridoxal 5-phosphate  (cytosol)

10. Pyridoxamine 5-Phosphate Oxidase, EC 1.4.3.5
   H2O + O2 + Pyridoxamine 5-phosphate => Hydrogen peroxide + Ammonium + Pyridoxal 5-phosphate  (cytosol)
   Genes: B776_RS0112205

Subsystem: Vitamin B6 metabolism